SRR9220462.asm1 (Gibbons-Lab/2021_microbiome_course_data): Alternate Carbon and Nitrogen source, Amines and Polyamines Metabolism
Organism: an organism or community that the file does not name
3 reactions and 2 genes.
The model file names no subsystems; reactions are grouped by the subsystem or pathway that their identifiers have in BiGG, VMH, KEGG or MetaCyc, so a group may be only a fragment of its pathway.

1. Betaine-aldehyde dehydrogenase (BETALDHy), EC 1.2.1.8
   Betaine aldehyde + H2O + Nicotinamide adenine dinucleotide phosphate -> Glycine betaine + 2 H+ + Nicotinamide adenine dinucleotide phosphate - reduced  (cytosol)

2. Glycine betaine demethylase (GBDM)
   Glycine betaine + H2O + O2 -> N,N-Dimethylglycine + Formaldehyde + Hydrogen peroxide  (cytosol)
   Genes: k141_39_42

3. Dimethylglycine dehydrogenase (DMGDH2)
   N,N-Dimethylglycine + H2O + Nicotinamide adenine dinucleotide <-> Formaldehyde + H+ + Nicotinamide adenine dinucleotide - reduced + Sarcosine  (cytosol)
   Genes: k141_165_13

Genes: k141_165_13, k141_39_42